AGORA2 Pseudomonas aeruginosa E2: Glutamate metabolism
Organism: Pseudomonas aeruginosa E2
15 reactions and 18 genes.
Reactions are grouped by the subsystem they have in other AGORA2 strains.

- D-glutamine + H2O <=> D-Glutamate + Ammonium in the cytoplasm. D-Glutamine amidohydrolase, encoded by WP_003144931.1.
- D-Glutamate <=> 5-Oxo-D-proline + H2O in the cytoplasm. D-Glutamate hydro-lyase (cyclizing), encoded by P998_RS12140.
- D-Glutamate + H2O + O2 => 2-Oxoglutarate + Hydrogen peroxide + Ammonium in the cytoplasm. D-Glutamate(D-aspartate):oxygen oxidoreductase (deaminating), encoded by WP_003111566.1.
- 4-Aminobutanoate + 2-Oxoglutarate => L-glutamate + Succinic semialdehyde in the cytoplasm. 4-aminobutyrate transaminase (EC 2.6.1.19), encoded by P998_RS30470.
- 2-Oxoglutarate + L-alanine <=> L-glutamate + Pyruvate in the cytoplasm. L-Alanine Transaminase (EC 2.6.1.2), encoded by 1163395.3.2118.peg. Rhea 19456; KEGG R00258; MetaNetX MNXR95698.
- ATP + L-glutamate + H+ <=> ADP + L-Glutamyl 1-phosphate in the cytoplasm. ATP:L-glutamate 1-phosphotransferase, encoded by P998_RS29020 or WP_003101603.1.
- ATP + L-glutamate + Ammonium => ADP + L-glutamine + H+ + phosphate in the cytoplasm. Glutamine Synthetase (EC 6.3.1.2), encoded by 1163395.3.5329_18.peg. Rhea 16172; KEGG R00253; MetaNetX MNXR100024.
- L-glutamine + H2O => L-glutamate + Ammonium in the cytoplasm. glutaminase (EC 1.4.1.13, 1.4.7.1, 3.5.1.2, 3.5.1.38, 4.3.3.6, 6.3.4.2, 6.3.5.2, 6.3.5.4, 6.3.5.5), encoded by 1163395.3.3370.peg. Rhea 15892; KEGG R00256; MetaNetX MNXR100030.
- L-glutamate + H+ => 4-Aminobutanoate + CO2 in the cytoplasm. Glutamate Decarboxylase (EC 4.1.1.15), encoded by WP_003095365.1. Rhea 17788; KEGG R00261; MetaNetX MNXR95942.
- L-glutamate + H2O + NAD+ => 2-Oxoglutarate + H+ + NADH + Ammonium in the cytoplasm. glutamate dehydrogenase (NAD) (EC 1.4.1.4), encoded by 1163395.3.1866_7.peg. MetaNetX MNXR82979.
- 2 L-glutamate + NADP+ <=> 2-Oxoglutarate + L-glutamine + H+ + NADPH in the cytoplasm. L-Glutamate:NADP+ oxidoreductase (transaminating) (EC 1.4.1.13), encoded by P998_RS26785 and (P998_RS26790 or P998_RS07705). MetaNetX MNXR31609.
- 2-Oxoglutarate + L-glutamine + H+ + NADH => 2 L-glutamate + NAD+ in the cytoplasm. glutamate synthase (NADH2) (EC 1.4.1.13), encoded by 1163395.3.5244_2.peg or 1163395.3.5245_1.peg. MetaNetX MNXR31608.
- D-Glutamate <=> L-glutamate in the cytoplasm. glutamate racemase (EC 5.1.1.3), encoded by 1163395.3.4846.peg. MetaNetX MNXR31606.
- 1-Pyrroline-5-carboxylate + 2 H2O + NAD+ => L-glutamate + H+ + NADH in the cytoplasm. 1-pyrroline-5-carboxylate dehydrogenase (EC 1.5.1.12), encoded by P998_RS24480. MetaNetX MNXR69619.
- L-Glutamate 5-semialdehyde + H2O + NAD+ => L-glutamate + 2 H+ + NADH in the cytoplasm. 1-pyrroline-5-carboxylate dehydrogenase (EC 1.5.1.12), encoded by P998_RS24480. MetaNetX MNXR32297.